One subsystem of 2676753.3 (emmamglass/bacterialvaginosis_interactions), a genome-scale metabolic model of Bifidobacteriaceae bacterium NR043: 4 reactions and 4 genes.
The model file names no subsystems; reactions are grouped by the subsystem or pathway that their identifiers have in BiGG, VMH, KEGG or MetaCyc, so a group may be only a fragment of its pathway.
Gene identifiers with a prefix, such as gva:HMPREF0424_0663, appear to be sequence matches in KEGG and can belong to other species.

1. 2-Hydroxybutyrate:NAD+ oxidoreductase, EC 1.1.1.27
   2-Hydroxybutyrate + NAD <=> NADH + H+ + 2-Oxobutyrate  (cytosol)
   Genes: gva:HMPREF0424_0663

2. 2-Oxobutanoate formate lyase, EC 2.3.1.-, 2.3.1.54
   CoA + 2-Oxobutyrate <=> Formate + Propionyl-CoA  (cytosol)
   Genes: gvg:HMPREF0421_20633

3. PTAALT-RXN, EC 2.3.1.-, 2.3.1.222, 2.3.1.8
   Propionyl-CoA + Phosphate <=> Propionyl phosphate + CoA  (cytosol)
   Genes: gva:HMPREF0424_0624

4. ATP:propanoate phosphotransferase, EC 2.7.2.1, 2.7.2.15
   Propionate + ATP <=> ADP + Propionyl phosphate  (cytosol)
   Genes: gva:HMPREF0424_0623

Genes: gva:HMPREF0424_0663, gva:HMPREF0424_0624, gva:HMPREF0424_0623, gvg:HMPREF0421_20633

Subsystem: Propanoate metabolism